Glycerophospholipid metabolism in Citrobacter portucalensis
Subsystem of 1639133.19 (emmamglass/ProbioticsAndWomensHealth), a genome-scale metabolic model of Citrobacter portucalensis. It holds 28 reactions and 33 genes.
The model file names no subsystems; reactions are grouped by the subsystem or pathway that their identifiers have in BiGG, VMH, KEGG or MetaCyc, so a group may be only a fragment of its pathway.
Gene identifiers with a prefix, such as cyo:CD187_23650, appear to be sequence matches in KEGG and can belong to other species.

- ps_BS + H2O <-> 2-Acyl-sn-glycero-3-phosphoserine + Carboxylic acid + H+ in the cytosol. Phosphatidylserine 1-acylhydrolase (EC 3.1.1.32), encoded by cyo:CD187_23650.
- Phosphatidylethanolamine + H2O <-> L-2-Lysophosphatidylethanolamine + Carboxylic acid + H+ in the cytosol. Phosphatidylethanolamine 2-acylhydrolase (EC 3.1.1.4), encoded by cyo:CD187_23650.
- H2O + Phosphatidylethanolamine <-> L-1-Lysophosphatidylethanolamine + Carboxylic acid + H+ in the cytosol. Phosphatidylethanolamine 1-acylhydrolase (EC 3.1.1.32), encoded by cyo:CD187_23650.
- L-1-Lysophosphatidylethanolamine + H2O <-> Carboxylic acid + H+ + Glycerophosphoethanolamine in the cytosol. L-2-Lysophosphatidylethanolamine aldehydohydrolase (EC 3.1.1.5), encoded by dal:Dalk_2094.
- H2O + L-2-Lysophosphatidylethanolamine <-> Carboxylic acid + H+ + Glycerophosphoethanolamine in the cytosol. 1-Acyl-sn-glycero-3-phosphoethanolamine aldehydohydrolase (EC 3.1.1.5), encoded by dal:Dalk_2094.
- H2O + 2-Lysolecithin <-> Carboxylic acid + H+ + Glycerophosphocholine in the cytosol. 2-Lysophosphatidylcholine Acylhydrolase (EC 3.1.1.5), encoded by dal:Dalk_2094.
- Glycerophosphocholine + H2O -> H+ + Glycerol-3-phosphate + Choline in the cytosol. Sn-Glycero-3-Phosphocholine Glycerophosphohydrolase (EC 3.1.4.2, 3.1.4.46), encoded by cpot:FOB25_12795 or cpot:FOB25_19045.
- FAD + Glycerol-3-phosphate <-> Glycerone-phosphate + FADH2 in the cytosol. RXN-6841 (EC 1.1.5.3, 1.1.99.5), encoded by cpot:FOB25_12915 or crs:FQB35_11585 or cpot:FOB25_19025 or fbl:Fbal_1758 or cpot:FOB25_19030 or cyo:CD187_07910.
- NAD + Glycerol-3-phosphate <-> NADH + H+ + Glycerone-phosphate in the cytosol. 1.1.1.8-RXN (EC 1.1.1.94), encoded by cyo:CD187_00655.
- NADP + Glycerol-3-phosphate <-> NADPH + H+ + Glycerone-phosphate in the cytosol. Glycerol-3-Phosphate Dehydrogenase (Nad(P)+)-(Nadp) (EC 1.1.1.94), encoded by cyo:CD187_00655.
- Glycerol-3-phosphate + CDP-diacylglycerol <-> CMP + H+ + Phosphatidylglycerophosphate in the cytosol. CDPdiacylglycerol:sn-glycerol-3-phosphate 3-phosphatidyltransferase (EC 2.7.8.5), encoded by vfi:VF_A0094 or cyo:CD187_09595.
- Phosphatidylglycerophosphate + H2O <-> Phosphate + Phosphatidylglycerol in the cytosol. Phosphatidylglycerophosphate phosphohydrolase (EC 3.1.3.27), encoded by cpot:FOB25_17670 or cbra:A6J81_11130 or cpot:FOB25_22480.
- 2 Phosphatidylglycerol <-> Cardiolipin + Glycerol in the cytosol. cardiolipin synthase (EC 2.7.8.-), encoded by gur:Gura_0937 or cyo:CD187_16225 or msao:MYCSP_10250 or cbra:A6J81_05740 or xph:XppCFBP6546_13635.
- CTP + Glycerol-3-phosphate <-> CDPglycerol + PPi in the cytosol. CTP:sn-glycerol-3-phosphate cytidylyltransferase (EC 2.7.7.39), no gene assigned.
- H2O + Lecithin <-> H+ + Choline + 1,2-diacyl-sn-glycerol 3-phosphate in the cytosol. Phosphatidylcholine phosphatidohydrolase (EC 3.1.4.4), encoded by haz:A9404_11240 or nba:CUN60_01915.
- CDP-diacylglycerol + H2O <-> 1,2-diacyl-sn-glycerol 3-phosphate + CMP + 2 H+ in the cytosol. CDPdiacylglycerol phosphatidylhydrolase (EC 3.6.1.26), encoded by cpot:FOB25_10395.
- CTP + 1,2-diacyl-sn-glycerol 3-phosphate <-> PPi + CDP-diacylglycerol in the cytosol. CTP:phosphatidate cytidyltransferase (EC 2.7.7.41), encoded by cpot:FOB25_06715.
- H2O + Phosphatidylethanolamine <-> H+ + Aminoethanol + 1,2-diacyl-sn-glycerol 3-phosphate in the cytosol. Phosphatidylethanolamine phosphatidohydrolase (EC 3.1.4.4), encoded by haz:A9404_11240 or nba:CUN60_01915.
- Aminoethanol -> NH3 + Acetaldehyde in the cytosol. Ethanolamine Ammonia-Lyase (Acetaldehyde-Forming) (EC 4.3.1.7), encoded by cyo:CD187_07080 or sfl:SF2502 or cpot:FOB25_18235 or cfd:CFNIH1_23655.
- H2O + 3-Lysolecithin <-> H+ + Glycerophosphocholine + Fatty acid in the cytosol. 2-Acyl-sn-glycero-3-phosphocholine acylhydrolase (EC 3.1.1.5), encoded by dal:Dalk_2094.
- Lecithin + H2O <-> 2-Lysolecithin + Fatty acid + H+ in the cytosol. Phosphatidylcholine 2-acylhydrolase (EC 3.1.1.4), encoded by cyo:CD187_23650.
- H2O + Lecithin <-> 3-Lysolecithin + H+ + Fatty acid in the cytosol. Phosphatidylcholine 1-acylhydrolase (EC 3.1.1.32), encoded by cyo:CD187_23650.
- Glycerophosphoethanolamine + H2O -> H+ + Glycerol-3-phosphate + Aminoethanol in the cytosol. Glycerophosphodiester phosphodiesterase (Glycerophosphoethanolamine) (EC 3.1.4.2, 3.1.4.46), encoded by cpot:FOB25_12795 or cpot:FOB25_19045.
- H+ + ps_BS <-> CO2 + Phosphatidylethanolamine in the cytosol. Phsophatidyl-L-serine carboxy-lyase (EC 4.1.1.65), encoded by cyo:CD187_21700 or lbj:LBJ_1632 or tpar:AV541_04870.
- S-Adenosyl-L-methionine + Phosphatidylethanolamine <-> Phosphatidyl-N-methylethanolamine + S-Adenosyl-homocysteine + H+ in the cytosol. S-Adenosyl-L-methionine:phosphatidylethanolamine N-methyltransferase (EC 2.1.1.17), encoded by htu:Htur_2676.
- Phosphatidyl-N-dimethylethanolamine + S-Adenosyl-L-methionine <-> S-Adenosyl-homocysteine + H+ + Lecithin in the cytosol. S-Adenosyl-L-Methionine:Phosphatidyl-N-Dimethylethanolamine N-Methyltransferase (EC 2.1.1.71), encoded by htu:Htur_2676.
- S-Adenosyl-L-methionine + Phosphatidyl-N-methylethanolamine <-> S-Adenosyl-homocysteine + H+ + Phosphatidyl-N-dimethylethanolamine in the cytosol. Phosphatidyl-N-Methylethanolamine N-Methyltransferase (EC 2.1.1.71), encoded by htu:Htur_2676.
- CDPethanolamine + 1,2-Diacyl-sn-glycerol <-> CMP + H+ + Phosphatidylethanolamine in the cytosol. CDPethanolamine:1,2-diacylglycerol ethanolaminephosphotransferase (EC 2.7.8.1), no gene assigned.